One subsystem of EMBL GEMs Lactobacillus paracasei subsp paracasei JCM 8130, a genome-scale metabolic model of Lactobacillus paracasei subsp paracasei JCM 8130: 10 reactions and 11 genes.
The model file names no subsystems; reactions are grouped by the subsystem or pathway that their identifiers have in BiGG, VMH, KEGG or MetaCyc, so a group may be only a fragment of its pathway.

reaction | equation | compartment | EC | gene rule | PMID
Histidinol-phosphatase | H2O + L-Histidinol phosphate → L-Histidinol + Phosphate | cytosol | 3.1.3.15 | WP_003570005.1 | -
Histidinol dehydrogenase | H2O + L-Histidinol + 2 Nicotinamide adenine dinucleotide → 3 H+ + L-Histidine + 2 Nicotinamide adenine dinucleotide - reduced | cytosol | 1.1.1.23 | WP_003660909.1 | -
N-Formyl-L-glutamate amidohydrolase | H2O + N-Formyl-L-glutamate → Formate + L-Glutamate + 2 H+ | cytosol | 3.5.1.68 | WP_003594617.1 | -
Phosphoribosylpyrophosphate synthetase | ATP + Alpha-D-Ribose 5-phosphate ⇌ AMP + H+ + 5-Phospho-alpha-D-ribose 1-diphosphate | cytosol | 2.7.6.1 | WP_003567718.1 | -
ATP phosphoribosyltransferase | ATP + 5-Phospho-alpha-D-ribose 1-diphosphate → Diphosphate + 1-(5-Phosphoribosyl)-ATP | cytosol | 2.4.2.17 | WP_003660907.1 | -
Phosphoribosyl-ATP pyrophosphatase | H2O + 1-(5-Phosphoribosyl)-ATP → H+ + Diphosphate + 1-(5-Phosphoribosyl)-AMP | cytosol | 3.6.1.31 | WP_003565462.1 or WP_003565465.1 | -
Phosphoribosyl-AMP cyclohydrolase | H2O + 1-(5-Phosphoribosyl)-AMP → 1-(5-Phosphoribosyl)-5-[(5-phosphoribosylamino)methylideneamino]imidazole-4-carboxamide | cytosol | 3.5.4.19 | WP_003565465.1 | -
1-(5-phosphoribosyl)-5-[(5-phosphoribosylamino)methylideneamino)imidazole-4-carboxamide isomerase | 1-(5-Phosphoribosyl)-5-[(5-phosphoribosylamino)methylideneamino]imidazole-4-carboxamide ⇌ 5-[(5-phospho-1-deoxyribulos-1-ylamino)methylideneamino]-1-(5-phosphoribosyl)imidazole-4-carboxamide | cytosol | 5.3.1.16 | WP_003660911.1 | -
Imidazole-glycerol-3-phosphate synthase | L-Glutamine + 5-[(5-phospho-1-deoxyribulos-1-ylamino)methylideneamino]-1-(5-phosphoribosyl)imidazole-4-carboxamide → 5-Amino-1-(5-Phospho-D-ribosyl)imidazole-4-carboxamide + D-erythro-1-(Imidazol-4-yl)glycerol 3-phosphate + L-Glutamate + H+ | cytosol | 4.1.3.- | WP_003660912.1 or (WP_003565472.1 and WP_003660912.1) | -
Imidazoleglycerol-phosphate dehydratase | D-erythro-1-(Imidazol-4-yl)glycerol 3-phosphate → H2O + 3-(Imidazol-4-yl)-2-oxopropyl phosphate | cytosol | 4.2.1.19 | WP_003660910.1 | -

Genes: WP_003660907.1, WP_003660909.1, WP_003570005.1, WP_003660912.1, WP_003565472.1, WP_003660910.1, WP_003594617.1, WP_003565465.1, WP_003565462.1, WP_003660911.1, WP_003567718.1

Subsystem: Histidine metabolism